One subsystem of Path2Models BMID000000141958, a genome-scale metabolic model of Lacinutrix sp. (strain 5H-3-7-4): 7 reactions and 8 genes.
The model assigns no subsystems; reactions are grouped by the KEGG pathway of their KEGG reaction, so a group may be only a fragment of its pathway. Arrows are two-way because the pipeline did not curate directions.

reaction | equation | compartment | EC | gene rule | PMID
5,10-Methylenetetrahydrofolate:glycine hydroxymethyltransferase | (6R)-5,10-methylenetetrahydrofolate + H2O + glycine ⇌ L-serine + (6S)-5,6,7,8-tetrahydrofolate | intracellular | 2.1.2.1 | Lacal_2930 or Lacal_2383 or MetaCyc_GHSZ_2976_MONOMER | -
alpha-Aminopropiononitrile aminohydrolase | H(+) + 2 H2O + alpha-aminopropionitrile ⇌ NH4(+) + alanine | intracellular | 3.5.5.1 | Lacal_0657 | -
L-Asparagine amidohydrolase | NH4(+) + L-aspartate(1-) ⇌ L-asparagine zwitterion + H2O | intracellular | 3.5.1.1, 3.5.1.38, 3.5.5.4 | Lacal_0709 or Lacal_0362 | -
L-aspartate:ammonia ligase (AMP-forming) | H(+) + diphosphate(3-) + AMP + L-asparagine zwitterion ⇌ NH4(+) + ATP + L-aspartate(1-) | intracellular | 6.3.1.1, 6.3.5.4 | Lacal_0362 or Lacal_0709 or MetaCyc_GHSZ_371_MONOMER | -
gamma-Amino-gamma-cyanobutanoate aminohydrolase | 2 H2O + gamma-Amino-gamma-cyanobutanoate ⇌ NH4(+) + glutamate(1-) | intracellular | 3.5.5.1 | Lacal_0657 | -
(5-Glutamyl)-peptide:amino-acid 5-glutamyltransferase | H2O + gamma-Glutamyl-beta-cyanoalanine ⇌ H(+) + 3-cyano-L-alaninate + L-glutamate | intracellular | 2.3.2.2 | Lacal_2834 | -
gamma-Glutamyl-beta-aminopropiononitrile amidohydrolase | H2O + gamma-glutamyl-beta-aminopropiononitrile ⇌ β-aminopropionitrile + L-glutamate | intracellular | 2.3.2.2 | Lacal_2834 | -

Genes: Lacal_0709, Lacal_0362, Lacal_2930, Lacal_2383, MetaCyc_GHSZ_2976_MONOMER, Lacal_0657, Lacal_2834, MetaCyc_GHSZ_371_MONOMER

Subsystem: Cyanoamino acid metabolism